superpathway of chorismate metabolism in Streptococcus iniae
Subsystem of KBase model GCF_000831485.1, a genome-scale metabolic model of Streptococcus iniae. It holds 3 reactions and 1 gene.
The model file names no subsystems; reactions are grouped by the subsystem or pathway that their identifiers have in BiGG, VMH, KEGG or MetaCyc, so a group may be only a fragment of its pathway.

- H2O + GTP → Formate + H+ + 7,8-Dihydroneopterin 3'-triphosphate in the cytosol. GTP 7,8-8,9-dihydrolase (EC 3.5.4.16), encoded by folE [SI82_RS05380] and folE [SI82_RS06455]. KEGG R00424.
- 1-4-Dihydroxy-2-naphthoate + Farnesylfarnesylgeraniol → CO2 + PPi + 2-Demethylmenaquinol 8 in the cytosol. 1,4-dihydroxy-2-naphthoate octaprenyltransferase (EC 2.5.1.74), no gene assigned.
- S-Adenosyl-L-methionine + 2-Demethylmenaquinol 8 → S-Adenosyl-homocysteine + H+ + Menaquinol 8 in the cytosol. S-adenosylmethione:2-demthylmenaquinole methyltransferase (menaquinone 8) (EC 2.1.1.163), no gene assigned.